CAG-269_sp904384245 (ParkinsonLab/Chicken_microbiome): BAI-PWY
Organism: an organism or community that the file does not name
4 reactions and 1 gene.

1. 3alpha-Hydroxy-5beta-cholanate:NAD+ oxidoreductase, EC 1.1.1.52
   NAD + Lithocholate <-> H+ + NADH + 3-Oxo-5beta-cholanate  (cytosol)
   Genes: k141_341_1483_3072
   KEGG R04139; MetaNetX MNXR108682

2. 3,7,12-trioxo-5beta-cholanate dehydrogenase, EC 1.1.1.52
   NAD + Cholate <-> H+ + NADH + (5beta,7alpha,12alpha)-7,12-dihydroxy-3-oxocholan-24-oate  (cytosol)
   Genes: k141_341_1483_3072

3. 3alpha-hydroxycholanate dehydrogenase (NAD+) utilizing DCA, EC 1.1.1.52
   NAD + Deoxycholate <-> H+ + NADH + (5beta,12alpha)-12-hydroxy-3-oxocholan-24-oate  (cytosol)
   Genes: k141_341_1483_3072

4. 3-alpha hydroxysteroid dehydrogenase, NAD+ dependent, EC 1.1.1.52
   NAD [cytosol] + Cholate [extracellular space] <-> H+ [cytosol] + NADH [cytosol] + (5beta,7alpha,12alpha)-7,12-dihydroxy-3-oxocholan-24-oate [extracellular space]
   Genes: k141_341_1483_3072